Glutamate metabolism in Escherichia coli str K 12 substr W3110
Subsystem of AGORA2 Escherichia coli str K 12 substr W3110, a genome-scale metabolic model of Escherichia coli str K 12 substr W3110, version 2.01. It holds 10 reactions and 15 genes.

- D-Glutamate <-> L-glutamate in the cytosol. glutamate racemase (EC 5.1.1.3), encoded by 316407.3.3179.peg. MetaNetX MNXR31606.
- 4-Aminobutanoate + 2-Oxoglutarate <-> L-glutamate + Succinic semialdehyde in the cytosol. 4-aminobutyrate transaminase (EC 2.6.1.19), encoded by Y75_RS13895 or Y75_RS06870. MetaNetX MNXR30569.
- 2-Oxoglutarate + L-alanine <-> L-glutamate + Pyruvate in the cytosol. L-Alanine Transaminase (EC 2.6.1.2), encoded by 316407.3.2226.peg. Rhea 19456; KEGG R00258; MetaNetX MNXR95698.
- ATP + L-glutamate + Ammonium -> ADP + L-glutamine + H+ + phosphate in the cytosol. Glutamine Synthetase (EC 6.3.1.2), encoded by 316407.3.3274_18.peg. Rhea 16172; KEGG R00253; MetaNetX MNXR100024.
- L-glutamine + H2O -> L-glutamate + Ammonium in the cytosol. glutaminase (EC 1.4.1.13, 1.4.7.1, 3.5.1.2, 3.5.1.38, 4.3.3.6, 6.3.4.2, 6.3.5.2, 6.3.5.4, 6.3.5.5), encoded by 316407.3.1481.peg or 316407.3.470.peg. Rhea 15892; KEGG R00256; MetaNetX MNXR100030.
- L-glutamate + H+ -> 4-Aminobutanoate + CO2 in the cytosol. Glutamate Decarboxylase (EC 4.1.1.15), encoded by Y75_RS19655 or Y75_RS07875. Rhea 17788; KEGG R00261; MetaNetX MNXR95942.
- 2 L-glutamate + NADP+ <-> 2-Oxoglutarate + L-glutamine + H+ + NADPH in the cytosol. L-Glutamate:NADP+ oxidoreductase (transaminating) (EC 1.4.1.13), encoded by Y75_RS16695 and (Y75_RS13675 or Y75_RS16700). MetaNetX MNXR31609.
- 2-Oxoglutarate + L-glutamine + H+ + NADH -> 2 L-glutamate + NAD+ in the cytosol. glutamate synthase (NADH2) (EC 1.4.1.13), encoded by 316407.3.3091_1.peg or 316407.3.3092_2.peg. MetaNetX MNXR31608.
- 1-Pyrroline-5-carboxylate + 2 H2O + NAD+ -> L-glutamate + H+ + NADH in the cytosol. 1-pyrroline-5-carboxylate dehydrogenase (EC 1.5.1.12), encoded by Y75_RS05290. MetaNetX MNXR69619.
- L-Glutamate 5-semialdehyde + H2O + NAD+ -> L-glutamate + 2 H+ + NADH in the cytosol. 1-pyrroline-5-carboxylate dehydrogenase (EC 1.5.1.12), encoded by Y75_RS05290. MetaNetX MNXR32297.